glyphosate degradation III in Nostoc punctiforme
Subsystem of Nostoc-punctiforme (paromita98/RECONSTRUCTION-OF-GENOME-SCALE-METABOLIC-MODEL), a genome-scale metabolic model of Nostoc punctiforme. It holds 6 reactions and 1 gene.

reaction | equation | compartment | EC | gene rule | PMID
diphosphate phosphohydrolase | H2O + PPi → 2 Phosphate + H+ | cytosol | 3.6.1.1 | NC_010628_1_3180407_3180910 | -
Triphosphate phosphohydrolase | H2O + Triphosphate → PPi + Phosphate + H+ | cytosol | 3.6.1.1 | NC_010628_1_3180407_3180910 | -
AMP:diphosphate phospho-D-ribosyltransferase | PRPP + Adenine → PPi + H+ + AMP | cytosol | 2.4.2.7 | - | -
GMP:diphosphate 5-phospho-alpha-D-ribosyltransferase | PRPP + Guanine → PPi + H+ + GMP | cytosol | 2.4.2.7 | - | -
1-(5'-Phosphoribosyl)-5-amino-4-imidazolecarboxamide:pyrophosphate phosphoribosyltransferase | PRPP + 5-Amino-4-imidazolecarboxyamide → PPi + H+ + AICAR | cytosol | 2.4.2.7 | - | -
adenine phosphoribosyltransferase | PPi + H+ + AICAR ⇌ PRPP + C04051 | cytosol | 2.4.2.7 | - | -